AGORA2 Cutibacterium acnes HL096PA2: Valine, leucine, and isoleucine metabolism
Organism: Cutibacterium acnes HL096PA2
32 reactions and 28 genes.

- dihydrolipoamide + Isovaleryl-CoA <=> S-(2-Methylbutanoyl)-dihydrolipoamide + CoA in the cytosol. 3-methylbutanoyl-CoA:enzyme N6-(dihydrolipoyl)lysine (EC 2.3.1.168), encoded by HMPREF9338_RS00445 or HMPREF9338_RS08175.
- 2-methylbutanoyl-CoA(4-) + dihydrolipoamide <=> S-(2-Methylbutanoyl)-dihydrolipoamide + CoA in the cytosol. (S)-2-methylbutanoyl-CoA:enzyme N6-(dihydrolipoyl)lysine S-(2-methylbutanoyl)transferase (EC 2.3.1.168), encoded by HMPREF9338_RS00445 or HMPREF9338_RS08175.
- 2 isobutyryl-CoA(4-) + O2 => 2 2-Methylprop-2-enoyl-CoA + 2 H2O in the cytosol. acyl-CoA dehydrogenase (Isobutiryl-CoA) (EC 1.3.8.1), encoded by HMPREF9338_RS01135.
- L-leucine <=> (3R)-beta-Leucine in the cytosol. (2S)-alpha-Leucine 2,3-aminomutase, encoded by WP_002520105.1 or HMPREF9338_RS09160 or HMPREF9338_RS05115 or WP_002520436.1.
- dihydrolipoamide + isobutyryl-CoA(4-) <=> S-(2-Methylpropanoyl)-dihydrolipoamide + CoA in the cytosol. 2-methylpropanoyl-coa[c]:enzyme N6-(dihydrolipoyl)lysine (EC 2.3.1.168), encoded by HMPREF9338_RS08175 or HMPREF9338_RS00445.
- 2-Oxoglutarate + L-isoleucine <=> 3-methyl-2-oxopentanoate + L-glutamate in the cytosol. Isoleucine Transaminase (EC 2.6.1.42), encoded by 765058.3.1177_18.peg.
- 3-methyl-2-oxopentanoate + CoA + NAD+ => 2-methylbutanoyl-CoA(4-) + CO2 + NADH in the cytosol. 2-oxoisovalerate dehydrogenase (acylating; 3-methyl-2-oxopentanoate) (EC 1.2.1.25), no gene assigned.
- 2 2-methylbutanoyl-CoA(4-) + O2 => 2 2-methylcrotonoyl-CoA(4-) + 2 H2O in the cytosol. (S)-2-methylbutanoyl-CoA:oxygen 2,3-oxidoreductase (EC 1.3.8.1), encoded by HMPREF9338_RS01135.
- 2-Oxoglutarate + L-leucine <=> 4-methyl-2-oxopentanoate + L-glutamate in the cytosol. Leucine Transaminase (EC 2.6.1.42, 2.6.1.6, 2.6.1.67), encoded by 765058.3.1177_18.peg.
- 2-Oxoglutarate + L-valine <=> 3-methyl-2-oxobutanoate + L-glutamate in the cytosol. Valine Transaminase (EC 2.6.1.42, 2.6.1.6), encoded by 765058.3.1177_18.peg.
- 3-Carboxy-3-hydroxy-4-methylpentanoate + CoA + H+ <=> 3-methyl-2-oxobutanoate + Acetyl-CoA + H2O in the cytosol. 3-methyl-2-oxobutanoate synthase (EC 2.3.3.13, 4.1.3.12), encoded by 765058.3.1916.peg.
- D-erythro-3-Methylmalate + NAD+ => 2-Oxobutanoate + CO2 + NADH in the cytosol. (2R,3S)-3-methylmalate:NAD+ oxidoreductase, encoded by 765058.3.1175.peg.
- 2-Oxobutanoate + Hydroxy ethyl Thiamin diphosphate <=> (S)-2-Aceto-2-hydroxybutanoate + Thiamine diphosphate in the cytosol. (S)-2-Aceto-2-hydroxybutanoate pyruvate-lyase (carboxylating) (EC 2.2.1.6), encoded by 765058.3.1171_6.peg or 765058.3.1172_7.peg.
- (S)-2-Aceto-2-hydroxybutanoate <=> (R)-3-Hydroxy-3-methyl-2-oxopentanoate in the cytosol. (S)-2-Aceto-2-hydroxybutanoate isomerase (EC 1.1.1.86, 5.4.99.3), encoded by (WP_002516503.1 or HMPREF9338_RS05710) or (WP_002516503.1 or HMPREF9338_RS05710).
- (R)-2,3-Dihydroxy-3-methylpentanoate + NADP+ <=> (R)-3-Hydroxy-3-methyl-2-oxopentanoate + H+ + NADPH in the cytosol. (R)-2,3-Dihydroxy-3-methylpentanoate:NADP+ oxidoreductase (EC 1.1.1.86), encoded by (WP_002516503.1 or HMPREF9338_RS05710) or (HMPREF9338_RS05710 or WP_002516503.1).
- (S)-2-Aceto-2-hydroxybutanoate + H+ + NADPH <=> (R)-2,3-Dihydroxy-3-methylpentanoate + NADP+ in the cytosol. ketol-acid reductoisomerase (2-Acetolactate) (EC 1.1.1.86), encoded by 765058.3.1173.peg.
- H+ + Pyruvate + Thiamine diphosphate => CO2 + Hydroxy ethyl Thiamin diphosphate in the cytosol. pyruvatethiamin diphosphate acetaldehydetransferase (EC 2.2.1.6), encoded by ((WP_002516510.1 or HMPREF9338_RS05705) and HMPREF9338_RS05700) or HMPREF9338_RS09585 or (HMPREF9338_RS00450 and HMPREF9338_RS00455).
- (S)-2-Acetolactate + Thiamine diphosphate <=> Hydroxy ethyl Thiamin diphosphate + Pyruvate in the cytosol. 2-Acetolactate pyruvate-lyase (carboxylating) (EC 2.2.1.6), encoded by 765058.3.1171_6.peg or 765058.3.1172_7.peg.
- S-Acetyldihydrolipoamide + Thiamine diphosphate => Hydroxy ethyl Thiamin diphosphate + lipoamide in the cytosol. Lipoamide synthase (EC 1.2.4.1), encoded by HMPREF9338_RS09585 or (HMPREF9338_RS00450 and HMPREF9338_RS00455).
- 3-Carboxy-2-hydroxy-4-methylpentanoate + NAD+ <=> 3-Carboxy-4-methyl-2-oxopentanoate + H+ + NADH in the cytosol. 3-isopropylmalate dehydrogenase (EC 1.1.1.85), encoded by 765058.3.1175.peg.
- 3-Carboxy-4-methyl-2-oxopentanoate + H+ => 4-methyl-2-oxopentanoate + CO2 in the cytosol. 2-Oxo-4-methyl-3-carboxypentanoate decarboxylation (EC 1.1.1.85), no gene assigned.
- 3-Carboxy-2-hydroxy-4-methylpentanoate <=> 2-Isopropylmaleate + H2O in the cytosol. 3-isopropylmalate dehydratase (EC 4.2.1.33), encoded by 765058.3.1182_15.peg or 765058.3.1183_15.peg or 765058.3.1184_16.peg.
- 2-Isopropylmaleate + H2O <=> 3-Carboxy-3-hydroxy-4-methylpentanoate in the cytosol. 2-isopropylmalate hydratase (EC 4.2.1.33), encoded by 765058.3.1182_15.peg or 765058.3.1183_15.peg or 765058.3.1184_16.peg.
- (R)-2,3-Dihydroxy-3-methylbutanoate + NADP+ <=> (S)-2-Acetolactate + H+ + NADPH in the cytosol. ketol-acid reductoisomerase (2,3-dihydroxy-3-methylbutanoate) (EC 1.1.1.86), encoded by 765058.3.1173.peg.
- (S)-2-Acetolactate <=> 2-Oxo-3-hydroxyisovalerate in the cytosol. (S)-2-Acetolactate isomerase (EC 5.4.99.3, 1.1.1.86), encoded by 765058.3.1173.peg.
- (R)-2,3-Dihydroxy-3-methylbutanoate + NADP+ <=> 2-Oxo-3-hydroxyisovalerate + H+ + NADPH in the cytosol. ketol-acid reductoisomerase (2,3-dihydroxy-3-methylbutanoate) (EC 1.1.1.86), encoded by 765058.3.1173.peg.
- H+ + (S)-methylmalonyl-CoA(5-) => CO2 + Propanoyl-CoA in the cytosol. Methylmalonyl Coenzyme A Decarboxylase (EC 4.1.1.9), no gene assigned.
- L-erythro-3-Methylmalyl-CoA <=> H2O + H+ + Mesaconyl-CoA in the cytosol. (2R,3S)-2-methylmalyl-CoA hydro-lyase (2-methylfumaryl-CoA-forming), encoded by WP_002515985.1.
- 2-methyl-3-oxopropanoate + CoA + NAD+ => CO2 + NADH + Propanoyl-CoA in the cytosol. methylmalonate-semialdehyde dehydrogenase (EC 1.2.1.27), encoded by HMPREF9338_RS04240.
- CoA + NAD+ + Propanal => H+ + NADH + Propanoyl-CoA in the cytosol. methylmalonate-semialdehyde dehydrogenase (propanol) (EC 1.2.1.27), encoded by HMPREF9338_RS11920.
- CoA + 3-oxopropanoate + NAD+ => Acetyl-CoA + CO2 + NADH in the cytosol. methylmalonate-semialdehyde dehydrogenase (malonic semialdehyde) (EC 1.2.1.27), encoded by HMPREF9338_RS04240.
- H+ + L-valine <=> CO2 + Isobutylamine in the cytosol. L-Valine carboxy-lyase, encoded by WP_002520241.1.